One subsystem of C_reinhardtii_iCre1355_auto (ankueken/network_reduction_by_balanced_complexes), a genome-scale metabolic model of an organism or community that the file does not name: 9 reactions.
The model file names no subsystems; reactions are grouped by the subsystem or pathway that their identifiers have in BiGG, VMH, KEGG or MetaCyc, so a group may be only a fragment of its pathway.

- GTP C10H12N5O14P3 + 3 H2O => 2 5 Diamino 6 hydroxy 4 5 phosphoribosylamino pyrimidine C9H14N5O8P + Formate + 2 H+ + Diphosphate in the chloroplast. GTP 7,8-8,9-dihydrolase (diphosphate-forming), no gene assigned.
- 2 5 Diamino 6 hydroxy 4 5 phosphoribosylamino pyrimidine C9H14N5O8P + H2O => 5-Amino-6-(5'-phosphoribosylamino)uracil + Ammonium in the chloroplast. 2,5-Diamino-6-hydroxy-4-(5-phosphoribosylamino)-pyrimidine 2-aminohydrolase, no gene assigned.
- 5-Amino-6-(5'-phosphoribosylamino)uracil + H+ + NADPH => 5-Amino-6-(5'-phosphoribitylamino)uracil + NADP+ in the chloroplast. 5-amino-6-(5-phosphoribitylamino)uracil:NADP+ 1'-oxidoreductase (EC 1.1.1.193), no gene assigned.
- 5-Amino-6-(5'-phosphoribitylamino)uracil + H2O => 4-(1-D-Ribitylamino)-5-aminouracil + Phosphate in the chloroplast. 5-Amino-6-(1-D-ribitylamino)uracil synthase (EC 3.1.3.-, 3.1.3.104), no gene assigned.
- 4-(1-D-Ribitylamino)-5-aminouracil + 3,4-dihydroxy-2-butanone 4-phosphate => 6,7-Dimethyl-8-(1-D-ribityl)lumazine + H+ + 2 H2O + Phosphate in the chloroplast. 6,7-Dimethyl-8-(1-D-ribityl)lumazine:6,7-dimethyl-8-(1-D-ribityl) lumazine 2,3-butanediyltransferase (EC 2.5.1.78, 2.5.1.9), no gene assigned.
- 2 6,7-Dimethyl-8-(1-D-ribityl)lumazine + H+ => 4-(1-D-Ribitylamino)-5-aminouracil + Riboflavin C17H20N4O6 in the chloroplast. Riboflavin synthase (EC 2.5.1.9), no gene assigned.
- Alpha-D-Ribose 5-phosphate => 3,4-dihydroxy-2-butanone 4-phosphate + Formate + H+ in the chloroplast. D-ribulose 5-phosphate formate-lyase, no gene assigned.
- 5,6-Dimethylbenzimidazole + H2O + Ammonium + Nicotinate D-ribonucleotide + 3 O2 => 3 Formate + 5 H+ + Phosphate + Riboflavin C17H20N4O6 in the cytosol. Dimethylbenzimidazole-riboflavin conversion, no gene assigned.
- 3 Formate + 5 H+ + Phosphate + Riboflavin C17H20N4O6 => 5,6-Dimethylbenzimidazole + H2O + Ammonium + Nicotinate D-ribonucleotide + 3 O2 in the cytosol. Dimethylbenzimidazole-riboflavin conversion, no gene assigned.

Subsystem: Riboflavin metabolism